Methionine Metabolism in an organism or community that the file does not name
Subsystem of SRR9220386.asm1 (Gibbons-Lab/2021_microbiome_course_data), a genome-scale metabolic model of an organism or community that the file does not name. It holds 25 reactions and 19 genes.
The model file names no subsystems; reactions are grouped by the subsystem or pathway that their identifiers have in BiGG, VMH, KEGG or MetaCyc, so a group may be only a fragment of its pathway.

1. Acireductone dioxygenase, EC 1.13.11.54
   1,2-Dihydroxy-5-(methylthio)pent-1-en-3-one + O2 => 4-Methylthio-2-oxobutanoate + Formate + H+  (cytosol)

2. Methionine transaminase, EC 2.6.1.5, 2.6.1.57
   4-Methylthio-2-oxobutanoate + L-Glutamate <=> 2-Oxoglutarate + H+ + L-Methionine  (cytosol)
   Genes: k141_0_20

3. Methionine adenosyltransferase, EC 2.5.1.6
   ATP + H2O + L-Methionine => S-Adenosyl-L-methionine + Phosphate + Diphosphate  (cytosol)
   Genes: k141_33_1 or k141_36_34 or (k141_33_1 and k141_36_34)

4. Cytosine 5 methyltransferase, EC 2.1.1.37
   S-Adenosyl-L-methionine + Cytosine <=> 5-Methylcytosine + S-Adenosyl-L-homocysteine + H+  (cytosol)
   Genes: k141_2_71

5. S-adenosylhomocysteine nucleosidase, EC 3.2.2.9
   S-Adenosyl-L-homocysteine + H2O => Adenine + S-Ribosyl-L-homocysteine  (cytosol)
   Genes: k141_44_115

6. S-ribosylhomocysteine cleavage enzyme, EC 4.4.1.21
   S-Ribosyl-L-homocysteine => 4,5-dihydroxy-2,3-pentanedione + L-Homocysteine  (cytosol)
   Genes: k141_0_2

7. 4,5-dihydroxy-2,3-pentanedione cyclization (spontaneous)
   4,5-dihydroxy-2,3-pentanedione => H2O + 4-hydroxy-5-methyl-3(2H)-furanone  (cytosol)
   Genes: none (spontaneous)

8. Adenosylhomocysteinase, EC 3.3.1.1
   S-Adenosyl-L-homocysteine + H2O <=> Adenosine + L-Homocysteine  (cytosol)
   Genes: k141_44_115

9. Cystathionine beta synthase, EC 4.2.1.22
   L-Homocysteine + L-Serine => L-Cystathionine + H2O  (cytosol)
   Genes: k141_0_4

10. Cystathionine g lyase, EC 4.4.1.1
   L-Cystathionine + H2O => 2-Oxobutanoate + L-Cysteine + Ammonium  (cytosol)
   Genes: k141_0_3 or k141_54_165

11. Metb1 (rev), EC 2.5.1.48
   O Acetyl L homoserine + L-Cysteine <=> Acetate + L-Cystathionine + H+  (cytosol)
   Genes: k141_0_3

12. Cystathionine b-lyase, EC 4.4.1.8
   L-Cystathionine + H2O => L-Homocysteine + Ammonium + Pyruvate  (cytosol)
   Genes: k141_0_3 or k141_44_3

13. Homocysteine S-methyltransferase, EC 2.1.1.10
   S-Adenosyl-L-methionine + L-Homocysteine => S-Adenosyl-L-homocysteine + H+ + L-Methionine  (cytosol)
   Genes: k141_36_76

14. Methionine g lyase, EC 4.4.1.11
   H2O + L-Methionine => 2-Oxobutanoate + Methanethiol + Ammonium  (cytosol)
   Genes: k141_0_3 or k141_54_165

15. O acetylhomoserine  thiol  lyase, EC 2.5.1.49
   O Acetyl L homoserine + Methanethiol => Acetate + H+ + L-Methionine  (cytosol)
   Genes: k141_55_47

16. MS_1
   L-Homocysteine + 5 Methyltetrahydropteroyltri L glutamate C25H36N8O12 <=> Tetrahydropteroyltri L glutamate C24H34N8O12 + L-Methionine  (cytosol)
   Genes: k141_16_189

17. O succinylhomoserine lyase  H2S, EC 2.5.1.-, 2.5.1.48
   Hydrogen sulfide + O-Succinyl-L-homoserine <=> L-Homocysteine + Succinate + H+  (cytosol)
   Genes: k141_0_3

18. O-succinylhomoserine lyase (H2S), EC 2.5.1.-, 2.5.1.48
   Hydrogen sulfide + O-Succinyl-L-homoserine <=> H+ + L-Homocysteine + Succinate  (cytosol)
   Genes: k141_0_3

19. Methionine synthase, EC 2.1.1.13
   5-Methyltetrahydrofolate + L-Homocysteine => H+ + L-Methionine + 5,6,7,8-Tetrahydrofolate  (cytosol)

20. O-succinylhomoserine lyase (L-cysteine), EC 2.5.1.48
   L-Cysteine + O-Succinyl-L-homoserine => L-Cystathionine + H+ + Succinate  (cytosol)
   Genes: k141_0_3 or k141_54_165

21. L-methionine-S-oxide reductase, EC 1.8.4.13, 1.8.4.14
   L-Methionine Sulfoxide + Reduced thioredoxin => H2O + L-Methionine + Oxidized thioredoxin  (cytosol)
   Genes: k141_10_41 or k141_20_56 or k141_33_36 or k141_42_25 or k141_54_174 or k141_6_112 or (k141_10_41 and k141_20_56) or (k141_10_41 and k141_33_36) or (k141_10_41 and k141_54_174)

22. L-methionine-R-sulfoxide reductase, EC 1.8.4.14
   L-methionine-R-sulfoxide + Reduced thioredoxin => H2O + L-Methionine + Oxidized thioredoxin  (cytosol)
   Genes: k141_10_41 or k141_33_36 or k141_42_25 or k141_54_174 or (k141_10_41 and k141_33_36) or (k141_10_41 and k141_42_25) or (k141_10_41 and k141_54_174)

23. O succinylhomoserine lyase  elimination   reversible, EC 2.5.1.48, 4.2.99.9
   H2O + O-Succinyl-L-homoserine => 2-Oxobutanoate + H+ + Ammonium + Succinate  (cytosol)
   Genes: k141_0_3

24. Homoserine O trans acetylase, EC 2.3.1.31
   Acetyl-CoA + L-Homoserine => O Acetyl L homoserine + Coenzyme A  (cytosol)

25. O acetylhomoserine  thiol  lyase, EC 2.5.1.49
   O Acetyl L homoserine + Hydrogen sulfide => Acetate + H+ + L-Homocysteine  (cytosol)
   Genes: k141_0_3

Genes: k141_44_115, k141_55_47, k141_0_3, k141_0_20, k141_54_165, k141_44_3, k141_0_4, k141_2_71, k141_36_76, k141_33_1, k141_36_34, k141_10_41, k141_20_56, k141_33_36, k141_42_25, k141_54_174, k141_6_112, k141_16_189, k141_0_2